One subsystem of Model Exported from COBRA Toolbox (emilpaulitz/PCM), a genome-scale metabolic model of an organism or community that the file does not name: 4 reactions and 7 genes.

- 3 O2, oxygen + Protoporphyrinogen_IX -> 3 Hydrogen peroxide + Protoporphyrin in the chloroplast. protoporphyrinogen-IX:oxygen oxidoreductase (EC 1.3.3.4), encoded by ATShahdara_4G11820.
- Protoporphyrin + Fe2+ <-> 2 H+, proton + Heme in the chloroplast. protoheme ferro-lyase (protoporphyrin-forming) (EC 4.98.1.1), encoded by At2g30390 or At5g26030.
- 4 H+, proton + Uroporphyrinogen_III -> 4 CO2, carbon dioxide + Coproporphyrinogen_III in the chloroplast. uroporphyrinogen III decarboxylase d0 (EC 4.1.1.37), encoded by ATShahdara_2G38560 or ATShahdara_3G18640.
- O2, oxygen + 2 H+, proton + Coproporphyrinogen_III -> 2 H2O, water + 2 CO2, carbon dioxide + Protoporphyrinogen_IX in the chloroplast. coproporphyrinogen III oxidase d0 (EC 1.3.3.3), encoded by ATShahdara_1G12360 or ATShahdara_4G13440.

Subsystem: MetaCyc:heme b biosynthesis I (aerobic)